Purine catabolism in Campylobacter jejuni subsp jejuni 129 258
Subsystem of AGORA2 Campylobacter jejuni subsp jejuni 129 258, a genome-scale metabolic model of Campylobacter jejuni subsp jejuni 129 258, version 2.01. It holds 11 reactions and 7 genes.

1. 5aizc decarboxylase (5AIZCDC), EC 4.1.1.21
   5-amino-1-(5-phospho-D-ribosyl)imidazole-4-carboxylate + H+ → 5-amino-1-(5-phospho-D-ribosyl)imidazole + CO2  (cytosol)
   Genes: (CJE1_RS04875 and unknown gene) or CJE1_RS04875

2. 5-Hydroxyisourate amidohydrolase (5HISAH)
   5-Hydroxyisourate + H2O ⇌ 5-Hydroxy-2-oxo-4-ureido-2,5-dihydro-1H-imidazole-5-carboxylate + H+  (cytosol)
   Genes: WP_002869155.1 or CJE1_RS03250 or WP_002856548.1

3. adenosine hydrolase (ADNUC), EC 3.2.2.8
   Adenosine + H2O → Adenine + D-ribose  (cytosol)
   Genes: CJE1_RS06170

4. Purine-Nucleoside Phosphorylase (Deoxyadenosine) (PUNP2), EC 2.4.2.1
   2-deoxyadenosine + phosphate ⇌ 2-Deoxy-D-ribose 1-phosphate + Adenine  (cytosol)
   Genes: WP_002869296.1

5. Purine-Nucleoside Phosphorylase (Deoxyguanosine) (PUNP4), EC 2.4.2.1, 2.4.2.4
   Deoxyguanosine + phosphate ⇌ 2-Deoxy-D-ribose 1-phosphate + Guanine  (cytosol)
   Genes: WP_002869296.1

6. Purine-Nucleoside Phosphorylase (Deoxyinosine) (PUNP6), EC 2.4.2.1, 2.4.2.4
   Deoxyinosine + phosphate ⇌ 2-Deoxy-D-ribose 1-phosphate + Hypoxanthine  (cytosol)
   Genes: WP_002869296.1

7. Purine-Nucleoside Phosphorylase (Inosine) (PUNP5), EC 2.4.2.1, 2.4.2.15
   Inosine + phosphate ⇌ Hypoxanthine + alpha-D-Ribose 1-phosphate  (cytosol)
   Genes: WP_002869296.1

8. Purine nucleoside:orthophosphate ribosyltransferase (PNSDOPRT)
   Nebularine + phosphate ⇌ Purine + alpha-D-Ribose 1-phosphate  (cytosol)
   Genes: WP_002869296.1

9. Purine-Nucleoside Phosphorylase (Guanosine) (PUNP3), EC 2.4.2.1, 2.4.2.15
   Guanosine + phosphate ⇌ Guanine + alpha-D-Ribose 1-phosphate  (cytosol)
   Genes: WP_002869296.1

10. 5-Ureido-4-imidazole carboxylate hydrolase (UICH)
   5-Ureido-4-imidazole carboxylate + H2O + 2 H+ ⇌ 4-Amino-5-imidazolecarboxylic acid + CO2 + Ammonium  (cytosol)
   Genes: CJE1_RS05580

11. Ureidoglycine aminohydrolase (URDGLYAH), EC 3.5.3.26
   H2O + Ureidoglycine ⇌ Ammonium + (-)-Ureidoglycolate  (cytosol)
   Genes: CJE1_RS05580

Genes: CJE1_RS04875, WP_002869155.1, CJE1_RS03250, WP_002856548.1, CJE1_RS06170, WP_002869296.1, CJE1_RS05580